# RNA degradation - Candidatus Arthromitus sp. SFB-mouse-NL
KEGG pathway aso03018
Organism: Candidatus Arthromitus sp. SFB-mouse-NL (Prokaryotes > Bacteria > Clostridia > Neoarthromitus)
The steps and any description are KEGG's general ones. This genome's genes are matched to them by orthology.
Class: Genetic Information Processing > Folding, sorting and degradation

[Genes]
* eno (SFBmNL_00209): Enolase [K01689; EC 4.2.1.11]
* pnpA (SFBmNL_00784): Polyribonucleotide nucleotidyltransferase [K00962; EC 2.7.7.8]
* rnr (SFBmNL_00214): 3'-to-5' exoribonuclease RNase R [K12573; EC 3.1.13.1]
* rho (SFBmNL_01356): Transcription termination factor Rho [K03628]
* SFBmNL_00792: Hydrolase,HAD superfamily [K18682; EC 3.1.-.-]
* SFBmNL_00909: Ribonuclease J2 [K12574; EC 3.1.-.-]
* pfkA1 (SFBmNL_00099): 6-phosphofructokinase [K00850; EC 2.7.1.11]
* dnaK (SFBmNL_01013): Chaperone protein DnaK [K04043]
* groEL (SFBmNL_00477): Heat shock protein 60 family chaperone GroEL [K04077; EC 5.6.1.7]
